One subsystem of Path2Models BMID000000141724, a genome-scale metabolic model of Methylomonas methanica (strain MC09): 22 reactions and 58 genes.
The model assigns no subsystems; reactions are grouped by the KEGG pathway of their KEGG reaction, so a group may be only a fragment of its pathway. Arrows are two-way because the pipeline did not curate directions.

1. D-fructose-1,6-bisphosphate D-glyceraldehyde-3-phosphate-lyase (glycerone-phosphate-forming), EC 4.1.2.13
   D-fructofuranose 1,6-bisphosphate(4-) <-> D-glyceraldehyde 3-phosphate + glycerone phosphate  (intracellular)
   Genes: Metme_0470 or Metme_4075 or MetaCyc_GH4A_478_MONOMER or MetaCyc_GH4A_4117_MONOMER

2. 2-dehydro-3-deoxy-D-gluconate-6-phosphate D-glyceraldehyde-3-phosphate-lyase, EC 4.1.2.-, 4.1.2.14
   pyruvate + D-glyceraldehyde 3-phosphate <-> 2-dehydro-3-deoxy-6-phosphonato-D-gluconate(3-)  (intracellular)
   Genes: Metme_2914 or MetaCyc_GH4A_2939_MONOMER

3. 6-Phospho-D-gluconate hydro-lyase(2-dehydro-3-deoxy-6-phospho-D-gluconate-forming), EC 4.2.1.12
   H2O + 2-dehydro-3-deoxy-6-phosphonato-D-gluconate(3-) <-> 6-phosphonatooxy-D-gluconate  (intracellular)
   Genes: Metme_2913 or MetaCyc_GH4A_2938_MONOMER

4. 6-phospho-D-gluconate:NADP+ 2-oxidoreductase (decarboxylating), EC 1.1.1.-, 1.1.1.44
   CO(2) + D-ribulose 5-phosphate(2-) + NADPH <-> 6-phosphonatooxy-D-gluconate + NADP(+)  (intracellular)
   Genes: Metme_0651 or Metme_2919 or MetaCyc_GH4A_2944_MONOMER or MetaCyc_GH4A_664_MONOMER

5. 6-Phospho-D-glucono-1,5-lactone lactonohydrolase, EC 3.1.1.31
   H2O + 6-O-phosphono-D-glucono-1,5-lactone <-> H(+) + 6-phosphonatooxy-D-gluconate  (intracellular)
   Genes: Metme_2911 or MetaCyc_GH4A_2936_MONOMER

6. D-glucose-6-phosphate:NADP+ 1-oxidoreductase, EC 1.1.1.49
   H(+) + 6-O-phosphono-D-glucono-1,5-lactone + NADPH <-> NADP(+) + beta-D-glucose 6-phosphate(2-)  (intracellular)
   Genes: Metme_0553 or Metme_0649 or Metme_0813 or Metme_2910 or MetaCyc_GH4A_661_MONOMER or MetaCyc_GH4A_561_MONOMER or MetaCyc_GH4A_662_MONOMER or MetaCyc_GH4A_833_MONOMER or MetaCyc_GH4A_2935_MONOMER

7. alpha-D-Glucose 6-phosphate ketol-isomerase, EC 5.1.3.15, 5.3.1.9
   alpha-D-glucose 6-phosphate(2-) <-> beta-D-glucose 6-phosphate(2-)  (intracellular)
   Genes: Metme_0451 or Metme_0650 or Metme_4466

8. Sedoheptulose-7-phosphate:D-glyceraldehyde-3-phosphate glycolaldehyde transferase, EC 2.2.1.1
   sedoheptulose 7-phosphate(2-) + D-glyceraldehyde 3-phosphate <-> D-xylulose 5-phosphate(2-) + D-ribose 5-phosphate  (intracellular)
   Genes: Metme_0743 or Metme_4078 or MetaCyc_GH4A_4605_MONOMER or MetaCyc_GH4A_756_MONOMER or MetaCyc_GH4A_4120_MONOMER

9. ATP:D-ribose-5-phosphate diphosphotransferase, EC 2.7.6.1
   H(+) + AMP + 5-phosphoribosyl diphosphate <-> ATP + D-ribose 5-phosphate  (intracellular)
   Genes: Metme_3833 or MetaCyc_GH4A_3871_MONOMER

10. D-ribose-5-phosphate aldose-ketose-isomerase, EC 5.3.1.20, 5.3.1.6
   D-ribulose 5-phosphate(2-) <-> D-ribose 5-phosphate  (intracellular)
   Genes: Metme_1134 or Metme_2563 or MetaCyc_GH4A_1157_MONOMER or MetaCyc_GH4A_2586_MONOMER

11. D-Ribose 1,5-phosphomutase, EC 5.4.2.2, 5.4.2.7
   alpha-D-ribose 1-phosphate(2-) <-> D-ribose 5-phosphate  (intracellular)
   Genes: Metme_0377 or Metme_3325

12. D-Ribulose-5-phosphate 3-epimerase, EC 5.1.3.1
   D-xylulose 5-phosphate(2-) <-> D-ribulose 5-phosphate(2-)  (intracellular)
   Genes: Metme_2926 or MetaCyc_GH4A_3699_MONOMER or MetaCyc_GH4A_2951_MONOMER

13. D-arabino-hex-3-ulose-6-phosphate formaldehyde-lyase (D-ribulose-5-phosphate-forming), EC 4.1.2.-, 4.1.2.43
   D-ribulose 5-phosphate(2-) + formaldehyde <-> D-arabino-hex-3-ulose 6-phosphate(2-)  (intracellular)
   Genes: Metme_0742 or Metme_4080 or MetaCyc_GH4A_755_MONOMER or MetaCyc_GH4A_4122_MONOMER

14. D-arabino-hex-3-ulose-6-phosphate isomerase, EC 5.3.1.27
   beta-D-fructofuranose 6-phosphate(2-) <-> D-arabino-hex-3-ulose 6-phosphate(2-)  (intracellular)
   Genes: Metme_4079 or MetaCyc_GH4A_4121_MONOMER

15. D-Fructose 6-phosphate:D-glyceraldehyde-3-phosphate glycolaldehyde transferase, EC 2.2.1.1
   D-xylulose 5-phosphate(2-) + D-erythrose 4-phosphate(2-) <-> D-glyceraldehyde 3-phosphate + beta-D-fructofuranose 6-phosphate(2-)  (intracellular)
   Genes: Metme_0743 or Metme_4078 or MetaCyc_GH4A_4605_MONOMER or MetaCyc_GH4A_756_MONOMER or MetaCyc_GH4A_4120_MONOMER

16. sedoheptulose-7-phosphate:D-glyceraldehyde-3-phosphate glyceronetransferase, EC 2.2.1.2
   D-erythrose 4-phosphate(2-) + beta-D-fructofuranose 6-phosphate(2-) <-> sedoheptulose 7-phosphate(2-) + D-glyceraldehyde 3-phosphate  (intracellular)
   Genes: Metme_4076 or MetaCyc_GH4A_511_MONOMER or MetaCyc_GH4A_4118_MONOMER

17. D-Xylulose 5-phosphate D-glyceraldehyde-3-phosphate-lyase (adding phosphate; acetyl-phosphate-forming), EC 4.1.2.22, 4.1.2.9
   H2O + acetyl phosphate(2-) + D-glyceraldehyde 3-phosphate <-> D-xylulose 5-phosphate(2-) + phosphate  (intracellular)
   Genes: Metme_4252 or MetaCyc_GH4A_4299_MONOMER

18. D-Fructose-1,6-bisphosphate 1-phosphohydrolase, EC 3.1.3.11
   H2O + D-fructofuranose 1,6-bisphosphate(4-) <-> beta-D-fructofuranose 6-phosphate(2-) + phosphate  (intracellular)
   Genes: Metme_1305 or MetaCyc_GH4A_1327_MONOMER

19. alpha-D-Glucose 6-phosphate ketol-isomerase, EC 5.3.1.9
   beta-D-fructofuranose 6-phosphate(2-) <-> alpha-D-glucose 6-phosphate(2-)  (intracellular)
   Genes: Metme_0451 or Metme_0650 or MetaCyc_GH4A_663_MONOMER or MetaCyc_GH4A_459_MONOMER

20. ATP:D-fructose-6-phosphate 1-phosphotransferase, EC 2.7.1.11
   H(+) + D-fructofuranose 1,6-bisphosphate(4-) + ADP <-> ATP + beta-D-fructofuranose 6-phosphate(2-)  (intracellular)
   Genes: Metme_1305 or MetaCyc_GH4A_818_MONOMER

21. ADP:D-fructose-6-phosphate 1-phosphotransferase, EC 2.7.1.146
   H(+) + AMP + D-fructofuranose 1,6-bisphosphate(4-) <-> ADP + beta-D-fructofuranose 6-phosphate(2-)  (intracellular)
   Genes: Metme_1305

22. D-Glucono-1,5-lactone lactonohydrolase, EC 3.1.1.17
   H2O + D-glucono-1,5-lactone <-> H(+) + D-gluconate  (intracellular)

Genes: Metme_0470, Metme_4075, MetaCyc_GH4A_478_MONOMER, MetaCyc_GH4A_4117_MONOMER, Metme_1305, MetaCyc_GH4A_1327_MONOMER, Metme_0451, Metme_0650, MetaCyc_GH4A_663_MONOMER, MetaCyc_GH4A_459_MONOMER, Metme_4466, Metme_2914, MetaCyc_GH4A_2939_MONOMER, Metme_3833, MetaCyc_GH4A_3871_MONOMER, Metme_0743, Metme_4078, MetaCyc_GH4A_4605_MONOMER, MetaCyc_GH4A_756_MONOMER, MetaCyc_GH4A_4120_MONOMER, Metme_1134, Metme_2563, MetaCyc_GH4A_1157_MONOMER, MetaCyc_GH4A_2586_MONOMER, Metme_2926, MetaCyc_GH4A_3699_MONOMER, MetaCyc_GH4A_2951_MONOMER, Metme_0651, Metme_2919, MetaCyc_GH4A_2944_MONOMER, MetaCyc_GH4A_664_MONOMER, Metme_2911, MetaCyc_GH4A_2936_MONOMER, Metme_0553, Metme_0649, Metme_0813, Metme_2910, MetaCyc_GH4A_661_MONOMER, MetaCyc_GH4A_561_MONOMER, MetaCyc_GH4A_662_MONOMER, MetaCyc_GH4A_833_MONOMER, MetaCyc_GH4A_2935_MONOMER, Metme_2913, MetaCyc_GH4A_2938_MONOMER, Metme_4076, MetaCyc_GH4A_511_MONOMER, MetaCyc_GH4A_4118_MONOMER, Metme_0377, Metme_3325, Metme_4252, MetaCyc_GH4A_4299_MONOMER, Metme_0742, Metme_4080, MetaCyc_GH4A_755_MONOMER, MetaCyc_GH4A_4122_MONOMER, Metme_4079, MetaCyc_GH4A_4121_MONOMER, MetaCyc_GH4A_818_MONOMER

Subsystem: Pentose phosphate pathway